Exchange/demand reaction in Cryptobacterium curtum DSM 15641
Subsystem of AGORA 1.03 Cryptobacterium curtum DSM 15641, a genome-scale metabolic model of Cryptobacterium curtum DSM 15641. It holds 102 reactions and 99 genes.

- ATP + H2O => ADP + H+ + phosphate in the cytosol. Demand for ATP, Cytosolic, no gene assigned.
- => DNA replication in the cytosol. DNA replication, encoded by g.1643.peg.1033 and g.1643.peg.1341 and unknown genes and g.1643.peg.977 and g.1643.peg.745 and unknown gene and g.1643.peg.705 and g.1643.peg.1304 and g.1643.peg.1236 and unknown gene and g.1643.peg.1064 and g.1643.peg.1299 and g.1643.peg.625 and g.1643.peg.762 and unknown gene and g.1643.peg.495 and g.1643.peg.204 and (g.1643.peg.848 or g.1643.peg.966) and unknown gene and g.1643.peg.689 and unknown gene and g.1643.peg.1131.
- => Protein biosynthesis in the cytosol. Protein biosynthesis, encoded by g.1643.peg.778 and g.1643.peg.1293 and unknown gene and g.1643.peg.1291 and g.1643.peg.1013 and g.1643.peg.1176 and g.1643.peg.877 and g.1643.peg.719 and g.1643.peg.1212 and g.1643.peg.1179 and g.1643.peg.1129 and g.1643.peg.494 and g.1643.peg.1108 and unknown gene and g.1643.peg.323 and g.1643.peg.12 and g.1643.peg.1248 and g.1643.peg.1272 and g.1643.peg.649 and g.1643.peg.694 and g.1643.peg.1252 and g.1643.peg.1083 and unknown gene and g.1643.peg.1330 and g.1643.peg.881 and unknown gene and g.1643.peg.1024 and g.1643.peg.1275 and g.1643.peg.74 and g.1643.peg.1209 and g.1643.peg.1264 and g.1643.peg.1303 and g.1643.peg.586 and g.1643.peg.108 and g.1643.peg.942 and g.1643.peg.685 and g.1643.peg.531 and g.1643.peg.17 and g.1643.peg.547 and g.1643.peg.1297 and g.1643.peg.939 and g.1643.peg.265 and g.1643.peg.1145 and g.1643.peg.449 and g.1643.peg.482 and g.1643.peg.682 and g.1643.peg.85 and g.1643.peg.1058 and g.1643.peg.251 and g.1643.peg.866 and g.1643.peg.1290 and g.1643.peg.871 and g.1643.peg.796 and g.1643.peg.443 and g.1643.peg.646 and g.1643.peg.1091 and g.1643.peg.281 and g.1643.peg.515 and g.1643.peg.1097 and g.1643.peg.787 and g.1643.peg.1343 and g.1643.peg.477 and g.1643.peg.1027 and g.1643.peg.624 and g.1643.peg.1242 and g.1643.peg.686 and g.1643.peg.1039 and g.1643.peg.557 and g.1643.peg.825 and g.1643.peg.1147 and g.1643.peg.504 and g.1643.peg.1165 and g.1643.peg.767 and g.1643.peg.1169 and g.1643.peg.710 and g.1643.peg.928 and g.1643.peg.593.
- => RNA transcription in the cytosol. RNA transcription, encoded by g.1643.peg.249 and g.1643.peg.701 and unknown gene and g.1643.peg.421 and unknown genes and g.1643.peg.34 and g.1643.peg.514 and g.1643.peg.1218 and unknown gene and g.1643.peg.215 and g.1643.peg.716 and g.1643.peg.1246.
Boundary reactions, cytosol, leaves the system: 5-Methylthio-D-ribose; L-homocysteine.
Boundary reactions, cytosol, both ways: 4,5-dihydroxy-2,3-pentanedione; Produced biomass; Peptidoglycan polymer (n-1 subunits).
Boundary reactions, extracellular space, both ways: 1,2-Diacyl-sn-glycerol (dioctadecanoyl, n-C18:0); 1,5-Diaminopentane; meso-2,6-Diaminoheptanedioate; 4-Aminobenzoate; 4-hydroxybenzoate; acetate; L-alanine; L-alanyl-L-aspartate; L-alanyl-L-glutamine; L-alanyl-L-glutamate; L-alanylglycine; L-alanyl-L-histidine; L-alanyl-L-leucine; L-alanyl-L-threonine; L-argininium(1+); L-asparagine; arsenite; arsenate; L-aspartate(1-); Biotin; calcium(2+); Cadmium; L-cysteinylglycine; Chloride; carbon dioxide; Co2+; Cu2+; L-cysteine; Fe2+; Fe3+; Folate; Formate; Fumarate; L-glutamine; L-glutamate(1-); Glycine; Glycyl-L-asparagine; Glycyl-L-aspartate; Gly-Cys; Glycyl-L-glutamine; Glycyl-L-glutamate; Glycylleucine; Glycyl-L-methionine; Glycylphenylalanine; Glycylproline; Glycyl-L-tyrosine; Guanine; proton; Water; Hg2+; L-histidine; Hypoxanthine; L-isoleucine; potassium; L-leucine; L-lysinium(1+); D-Methionine; L-methionine; L-methionyl-L-alanine; L-methionine-R-sulfoxide; L-Methionine Sulfoxide; magnesium; Mn2+; Molybdate; Sodium; Nicotinate; Ammonium; Nitrate; O2; Ornithine; Lead; L-phenylalanine; Protoheme; hydrogenphosphate; (R)-Pantothenate; Diphosphate; L-proline; Pyridoxamine; Pyridoxal; Pyridoxine; Riboflavin; L-serine; sulfate; Spermidine; Succinate; Taurine; Thiamin; L-threonine; L-tryptophan; L-tyrosine; uracil; L-valine; Zinc.